Glycerophospholipid metabolism in Myroides odoratimimus CCUG 12700 (part 2 of 2)
Subsystem of AGORA2 Myroides odoratimimus CCUG 12700, a genome-scale metabolic model of Myroides odoratimimus CCUG 12700, version 2.01. It holds 144 reactions and 18 genes.
Reactions are grouped by the subsystem they have in other AGORA2 strains.

- fa12coa,Anteiso-C17:0 CoA Anteisoheptadecanoyl-CoA + Glycerol 3-phosphate -> 1-anteisoheptadecanoyl-sn-glycerol 3-phosphate (14-methyl-hexadecanoyl, anteiso-C17) + Coenzyme A in the cytoplasm. anteisoheptadecanoyl-glycerol-3-phosphate O-acyltransferase (EC 2.3.1.15), no gene assigned.
- CTP + proton + 1,2-didodecanoyl-sn-glycerol 3-phosphate -> CDP-1,2-didodecanoylglycerol + Diphosphate in the cytoplasm. CDP-diacylglycerol synthetase (n-C12:0) (EC 2.7.7.41), encoded by HMPREF9713_RS00205 or HMPREF9713_RS02265.
- CDP-1,2-didodecanoylglycerol + Glycerol 3-phosphate -> CMP + proton + Phosphatidylglycerophosphate (didodecanoyl, n-C12:0) in the cytoplasm. Phosphatidylglycerol synthase (n-C12:0) (EC 2.7.8.5), encoded by HMPREF9713_RS02270.
- CDP-1,2-didodecanoylglycerol + L-serine -> CMP + proton + phosphatidylserine (didodecanoyl, n-C12:0) in the cytoplasm. Phosphatidylserine syntase (n-C12:0) (EC 2.7.8.8), encoded by HMPREF9713_RS17140.
- proton + phosphatidylserine (didodecanoyl, n-C12:0) -> Carbon dioxide + phosphatidylethanolamine (didodecanoyl, n-C12:0) in the cytoplasm. Phosphatidylserine decarboxylase (n-C12:0) (EC 4.1.1.65), encoded by HMPREF9713_RS00200 or HMPREF9713_RS07170.
- 1-tetradecanoyl-sn-glycerol 3-phosphate + Myristoyl-ACP (n-C14:0ACP) -> acyl carrier protein + 1,2-ditetradecanoyl-sn-glycerol 3-phosphate in the cytoplasm. 1-tetradecanoyl-sn-glycerol 3-phosphate O-acyltransferase (n-C14:0) (EC 2.3.1.51), encoded by HMPREF9713_RS10855 or HMPREF9713_RS14430.
- 1-tetradec-7-enoyl-sn-glycerol 3-phosphate + cis-tetradec-7-enoyl-[acyl-carrier protein] (n-C14:1) -> acyl carrier protein + 1,2-ditetradec-7-enoyl-sn-glycerol 3-phosphate in the cytoplasm. 1-tetradec-7-enoyl-sn-glycerol 3-phosphate O-acyltransferase (n-C14:1) (EC 2.3.1.51), encoded by HMPREF9713_RS14430 or HMPREF9713_RS10855.
- CTP + proton + 1,2-ditetradec-7-enoyl-sn-glycerol 3-phosphate -> CDP-1,2-ditetradec-7-enoylglycerol + Diphosphate in the cytoplasm. CDP-diacylglycerol synthetase (n-C14:1) (EC 2.7.7.41), encoded by HMPREF9713_RS00205 or HMPREF9713_RS02265.
- CDP-1,2-ditetradec-7-enoylglycerol + Glycerol 3-phosphate -> CMP + proton + Phosphatidylglycerophosphate (ditetradec-7-enoyl, n-C14:1) in the cytoplasm. Phosphatidylglycerol synthase (n-C14:1) (EC 2.7.8.5), encoded by HMPREF9713_RS02270.
- CDP-1,2-ditetradec-7-enoylglycerol + L-serine -> CMP + proton + phosphatidylserine (ditetradec-7-enoyl, n-C14:1) in the cytoplasm. Phosphatidylserine syntase (n-C14:1) (EC 2.7.8.8), encoded by HMPREF9713_RS17140.
- proton + phosphatidylserine (ditetradec-7-enoyl, n-C14:1) -> Carbon dioxide + phosphatidylethanolamine (ditetradec-7-enoyl, n-C14:1) in the cytoplasm. Phosphatidylserine decarboxylase (n-C14:1) (EC 4.1.1.65), encoded by HMPREF9713_RS07170 or HMPREF9713_RS00200.
- 1-hexadecanoyl-sn-glycerol 3-phosphate + Palmitoyl-ACP (n-C16:0ACP) -> acyl carrier protein + 1,2-dihexadecanoyl-sn-glycerol 3-phosphate in the cytoplasm. 1-hexadecanoyl-sn-glycerol 3-phosphate O-acyltransferase (n-C16:0) (EC 2.3.1.51), encoded by HMPREF9713_RS10855 or HMPREF9713_RS14430.
- 1-hexadec-9-enoyl-sn-glycerol 3-phosphate + cis-hexadec-9-enoyl-[acyl-carrier protein] (n-C16:1) -> acyl carrier protein + 1,2-dihexadec-9-enoyl-sn-glycerol 3-phosphate in the cytoplasm. 1-hexadec-7-enoyl-sn-glycerol 3-phosphate O-acyltransferase (n-C16:1) (EC 2.3.1.51), encoded by HMPREF9713_RS10855 or HMPREF9713_RS14430.
- CTP + proton + 1,2-dihexadec-9-enoyl-sn-glycerol 3-phosphate -> CDP-1,2-dihexadec-9-enoylglycerol + Diphosphate in the cytoplasm. CDP-diacylglycerol synthetase (n-C16:1) (EC 2.7.7.41), encoded by HMPREF9713_RS02265 or HMPREF9713_RS00205.
- CDP-1,2-dihexadec-9-enoylglycerol + Glycerol 3-phosphate -> CMP + proton + Phosphatidylglycerophosphate (dihexadec-9-enoyl, n-C16:1) in the cytoplasm. Phosphatidylglycerol synthase (n-C16:1) (EC 2.7.8.5), encoded by HMPREF9713_RS02270.
- CDP-1,2-dihexadec-9-enoylglycerol + L-serine -> CMP + proton + phosphatidylserine (dihexadec-9-enoyl, n-C16:1) in the cytoplasm. Phosphatidylserine syntase (n-C16:1) (EC 2.7.8.8), encoded by HMPREF9713_RS17140.
- proton + phosphatidylserine (dihexadec-9-enoyl, n-C16:1) -> Carbon dioxide + phosphatidylethanolamine (dihexadec-9enoyl, n-C16:1) in the cytoplasm. Phosphatidylserine decarboxylase (n-C16:1) (EC 4.1.1.65), encoded by HMPREF9713_RS00200 or HMPREF9713_RS07170.
- 1-octadec-11-enoyl-sn-glycerol 3-phosphate + cis-octadec-11-enoyl-[acyl-carrier protein] (n-C18:1) -> acyl carrier protein + 1,2-dioctadec-11-enoyl-sn-glycerol 3-phosphate in the cytoplasm. 1-octadec-7-enoyl-sn-glycerol 3-phosphate O-acyltransferase (n-C18:1) (EC 2.3.1.51), encoded by HMPREF9713_RS10855 or HMPREF9713_RS14430.
- CTP + proton + 1,2-dioctadec-11-enoyl-sn-glycerol 3-phosphate -> CDP-1,2-dioctadec-11-enoylglycerol + Diphosphate in the cytoplasm. CDP-diacylglycerol synthetase (n-C18:1) (EC 2.7.7.41), encoded by HMPREF9713_RS00205 or HMPREF9713_RS02265.
- CDP-1,2-dioctadec-11-enoylglycerol + Glycerol 3-phosphate -> CMP + proton + Phosphatidylglycerophosphate (dioctadec-11-enoyl, n-C18:1) in the cytoplasm. Phosphatidylglycerol synthase (n-C18:1) (EC 2.7.8.5), encoded by HMPREF9713_RS02270.
- CDP-1,2-dioctadec-11-enoylglycerol + L-serine -> CMP + proton + phosphatidylserine (dioctadec-11-enoyl, n-C18:1) in the cytoplasm. Phosphatidylserine syntase (n-C18:1) (EC 2.7.8.8), encoded by HMPREF9713_RS17140.
- proton + phosphatidylserine (dioctadec-11-enoyl, n-C18:1) -> Carbon dioxide + phosphatidylethanolamine (dioctadec-11-enoyl, n-C18:1) in the cytoplasm. Phosphatidylserine decarboxylase (n-C18:1) (EC 4.1.1.65), encoded by HMPREF9713_RS07170 or HMPREF9713_RS00200.
- sn-Glycero-3-phosphocholine + Water -> Choline + Glycerol 3-phosphate + proton in the cytoplasm. Glycerophosphodiester Phosphodiesterase (Glycerophosphocholine) (EC 3.1.4.2, 3.1.4.46), encoded by HMPREF9713_RS16680.
- Glycerol 3-phosphate + Octadecanoyl-ACP (n-C18:0ACP) -> 1-octadecanoyl-sn-glycerol 3-phosphate + acyl carrier protein in the cytoplasm. glycerol-3-phosphate acyltransferase (C18:0) (EC 2.3.1.15), no gene assigned.
- 1-octadecanoyl-sn-glycerol 3-phosphate + Octadecanoyl-ACP (n-C18:0ACP) -> acyl carrier protein + 1,2-dioctadecanoyl-sn-glycerol 3-phosphate in the cytoplasm. 1-octadecanoyl-sn-glycerol 3-phosphate O-acyltransferase (n-C18:0) (EC 2.3.1.51), encoded by HMPREF9713_RS10855 or HMPREF9713_RS14430.
- 1-octadecanoyl-sn-glycerol 3-phosphate + Water -> Glycerol 3-phosphate + proton + octadecanoate (n-C18:0) in the cytoplasm. Lysophospholipase L1 (2-acylglycerophosphotidate, n-C18:0) (EC 3.1.1.5), encoded by HMPREF9713_RS01825 or HMPREF9713_RS17460.
- CTP + Glycerol 3-phosphate + proton -> CDPglycerol + Diphosphate in the cytoplasm. glycerol-3-phosphate cytidylyltransferase (EC 2.7.7.39), encoded by HMPREF9713_RS02040 or HMPREF9713_RS03600.
- Glycerol 3-phosphate + Nicotinamide adenine dinucleotide <-> Dihydroxyacetone phosphate + proton + Nicotinamide adenine dinucleotide - reduced in the cytoplasm. Glycerol-3-Phosphate Dehydrogenase (NAD) (EC 1.1.1.94), encoded by HMPREF9713_RS10950.
- Dihydroxyacetone phosphate + Water -> glycerone + hydrogenphosphate in the cytoplasm. Alkaline Phosphatase (EC 3.1.3.1), encoded by HMPREF9713_RS05855 or HMPREF9713_RS11185.
- Glycerol 3-phosphate + Nicotinamide adenine dinucleotide phosphate -> Dihydroxyacetone phosphate + proton + Nicotinamide adenine dinucleotide phosphate - reduced in the cytoplasm. glycerol-3-phosphate dehydrogenase (NADP) (EC 1.1.1.94), encoded by HMPREF9713_RS10950.
- 1-acyl-sn-glycerol 3-phosphate(2-) + Water -> laurate + Glycerol 3-phosphate + proton in the cytoplasm. Lysophospholipase L1 (2-acylglycerophosphotidate, n-C12:0) (EC 3.1.1.5), encoded by HMPREF9713_RS17460 or HMPREF9713_RS01825.
- 1-tetradecanoyl-sn-glycerol 3-phosphate + Water -> Glycerol 3-phosphate + proton + tetradecanoate (n-C14:0) in the cytoplasm. Lysophospholipase L1 (2-acylglycerophosphotidate, n-C14:0) (EC 3.1.1.5), encoded by HMPREF9713_RS17460 or HMPREF9713_RS01825.
- 1-tetradec-7-enoyl-sn-glycerol 3-phosphate + Water -> Glycerol 3-phosphate + proton + tetradecenoate (n-C14:1) in the cytoplasm. Lysophospholipase L1 (2-acylglycerophosphotidate, n-C14:1) (EC 3.1.1.5), encoded by HMPREF9713_RS17460 or HMPREF9713_RS01825.
- 1-hexadecanoyl-sn-glycerol 3-phosphate + Water -> Glycerol 3-phosphate + proton + Hexadecanoate (n-C16:0) in the cytoplasm. Lysophospholipase L1 (2-acylglycerophosphotidate, n-C16:0) (EC 3.1.1.5), encoded by HMPREF9713_RS17460 or HMPREF9713_RS01825.
- 1-hexadec-9-enoyl-sn-glycerol 3-phosphate + Water -> Glycerol 3-phosphate + proton + Hexadecenoate (n-C16:1) in the cytoplasm. Lysophospholipase L1 (2-acylglycerophosphotidate, n-C16:1) (EC 3.1.1.5), encoded by HMPREF9713_RS01825 or HMPREF9713_RS17460.
- 1-octadec-11-enoyl-sn-glycerol 3-phosphate + Water -> Glycerol 3-phosphate + proton + octadecenoate (n-C18:1) in the cytoplasm. Lysophospholipase L1 (2-acylglycerophosphotidate, n-C18:1) (EC 3.1.1.5), encoded by HMPREF9713_RS17460 or HMPREF9713_RS01825.
- 1-Acyl-sn-glycero-3-phosphoethanolamine (n-C12:0) + Water -> laurate + sn-Glycero-3-phosphoethanolamine + proton in the cytoplasm. Lysophospholipase L1 (2-acylglycerophosphoethanolamine, n-C12:0) (EC 3.1.1.5), encoded by HMPREF9713_RS01825 or HMPREF9713_RS17460.
- sn-Glycero-3-phosphoethanolamine + Water -> Ethanolamine + Glycerol 3-phosphate + proton in the cytoplasm. Glycerophosphodiester phosphodiesterase (Glycerophosphoethanolamine) (EC 3.1.4.46), encoded by HMPREF9713_RS16680.
- 1-Acyl-sn-glycero-3-phosphoethanolamine (n-C14:0) + Water -> sn-Glycero-3-phosphoethanolamine + proton + tetradecanoate (n-C14:0) in the cytoplasm. Lysophospholipase L1 (2-acylglycerophosphoethanolamine, n-C14:0) (EC 3.1.1.5), encoded by HMPREF9713_RS01825 or HMPREF9713_RS17460.
- 1-Acyl-sn-glycero-3-phosphoethanolamine (n-C14:1) + Water -> sn-Glycero-3-phosphoethanolamine + proton + tetradecenoate (n-C14:1) in the cytoplasm. Lysophospholipase L1 (2-acylglycerophosphoethanolamine, n-C14:1) (EC 3.1.1.5), encoded by HMPREF9713_RS17460 or HMPREF9713_RS01825.
- 1-Acyl-sn-glycero-3-phosphoethanolamine (n-C16:0) + Water -> sn-Glycero-3-phosphoethanolamine + proton + Hexadecanoate (n-C16:0) in the cytoplasm. Lysophospholipase L1 (2-acylglycerophosphoethanolamine, n-C16:0) (EC 3.1.1.5), encoded by HMPREF9713_RS17460 or HMPREF9713_RS01825.
- 1-Acyl-sn-glycero-3-phosphoethanolamine (n-C16:1) + Water -> sn-Glycero-3-phosphoethanolamine + proton + Hexadecenoate (n-C16:1) in the cytoplasm. Lysophospholipase L1 (2-acylglycerophosphoethanolamine, n-C16:1) (EC 3.1.1.5), encoded by HMPREF9713_RS17460 or HMPREF9713_RS01825.
- 1-Acyl-sn-glycero-3-phosphoethanolamine (n-C18:0) + Water -> sn-Glycero-3-phosphoethanolamine + proton + octadecanoate (n-C18:0) in the cytoplasm. Lysophospholipase L1 (2-acylglycerophosphoethanolamine, n-C18:0) (EC 3.1.1.5), encoded by HMPREF9713_RS01825 or HMPREF9713_RS17460.
- 1-Acyl-sn-glycero-3-phosphoethanolamine (n-C18:1) + Water -> sn-Glycero-3-phosphoethanolamine + proton + octadecenoate (n-C18:1) in the cytoplasm. Lysophospholipase L1 (2-acylglycerophosphoethanolamine, n-C18:1) (EC 3.1.1.5), encoded by HMPREF9713_RS17460 or HMPREF9713_RS01825.
- 1-Acyl-sn-glycero-3-phosphoglycerol (n-C12:0) + Water -> laurate + Glycerophosphoglycerol + proton in the cytoplasm. Lysophospholipase L1 (2-acylglycerophosphoglycerol, n-C12:0) (EC 3.1.1.5), encoded by HMPREF9713_RS01825 or HMPREF9713_RS17460.
- Glycerophosphoglycerol + Water -> Glycerol 3-phosphate + Glycerol + proton in the cytoplasm. Glycerophosphodiester phosphodiesterase (Glycerophosphoglycerol) (EC 3.1.4.46), encoded by HMPREF9713_RS16680.
- 1-Acyl-sn-glycero-3-phosphoglycerol (n-C14:0) + Water -> Glycerophosphoglycerol + proton + tetradecanoate (n-C14:0) in the cytoplasm. Lysophospholipase L1 (2-acylglycerophosphoglycerol, n-C14:0) (EC 3.1.1.5), encoded by HMPREF9713_RS01825 or HMPREF9713_RS17460.
- 1-Acyl-sn-glycero-3-phosphoglycerol (n-C14:1) + Water -> Glycerophosphoglycerol + proton + tetradecenoate (n-C14:1) in the cytoplasm. Lysophospholipase L1 (2-acylglycerophosphoglycerol, n-C14:1) (EC 3.1.1.5), encoded by HMPREF9713_RS01825 or HMPREF9713_RS17460.
- 1-Acyl-sn-glycero-3-phosphoglycerol (n-C16:0) + Water -> Glycerophosphoglycerol + proton + Hexadecanoate (n-C16:0) in the cytoplasm. Lysophospholipase L1 (2-acylglycerophosphoglycerol, n-C16:0) (EC 3.1.1.5), encoded by HMPREF9713_RS17460 or HMPREF9713_RS01825.
- 1-Acyl-sn-glycero-3-phosphoglycerol (n-C16:1) + Water -> Glycerophosphoglycerol + proton + Hexadecenoate (n-C16:1) in the cytoplasm. Lysophospholipase L1 (2-acylglycerophosphoglycerol, n-C16:1) (EC 3.1.1.5), encoded by HMPREF9713_RS01825 or HMPREF9713_RS17460.
- 1-Acyl-sn-glycero-3-phosphoglycerol (n-C18:0) + Water -> Glycerophosphoglycerol + proton + octadecanoate (n-C18:0) in the cytoplasm. Lysophospholipase L1 (2-acylglycerophosphoglycerol, n-C18:0) (EC 3.1.1.5), encoded by HMPREF9713_RS01825 or HMPREF9713_RS17460.
- 1-Acyl-sn-glycero-3-phosphoglycerol (n-C18:1) + Water -> Glycerophosphoglycerol + proton + octadecenoate (n-C18:1) in the cytoplasm. Lysophospholipase L1 (2-acylglycerophosphoglycerol, n-C18:1) (EC 3.1.1.5), encoded by HMPREF9713_RS17460 or HMPREF9713_RS01825.
- 2-dodecanoyl-sn-glycerol 3-phosphate + Water -> laurate + Glycerol 3-phosphate + 2 proton in the cytoplasm. Lysophospholipase L2 (2-acylglycerophosphotidate, n-C12:0) (EC 3.1.1.5), encoded by HMPREF9713_RS17460 or HMPREF9713_RS01825.
- 2-tetradecanoyl-sn-glycerol 3-phosphate + Water -> Glycerol 3-phosphate + 2 proton + tetradecanoate (n-C14:0) in the cytoplasm. Lysophospholipase L2 (2-acylglycerophosphotidate, n-C14:0) (EC 3.1.1.5), encoded by HMPREF9713_RS17460 or HMPREF9713_RS01825.
- 2-tetradec-7-enoyl-sn-glycerol 3-phosphate + Water -> Glycerol 3-phosphate + 2 proton + tetradecenoate (n-C14:1) in the cytoplasm. Lysophospholipase L2 (2-acylglycerophosphotidate, n-C14:1) (EC 3.1.1.5), encoded by HMPREF9713_RS17460 or HMPREF9713_RS01825.
- 2-hexadecanoyl-sn-glycerol 3-phosphate + Water -> Glycerol 3-phosphate + 2 proton + Hexadecanoate (n-C16:0) in the cytoplasm. Lysophospholipase L2 (2-acylglycerophosphotidate, n-C16:0) (EC 3.1.1.5), encoded by HMPREF9713_RS01825 or HMPREF9713_RS17460.
- 2-hexadec-9-enoyl-sn-glycerol 3-phosphate + Water -> Glycerol 3-phosphate + 2 proton + Hexadecenoate (n-C16:1) in the cytoplasm. Lysophospholipase L2 (2-acylglycerophosphotidate, n-C16:1) (EC 3.1.1.5), encoded by HMPREF9713_RS17460 or HMPREF9713_RS01825.
- 2-octadecanoyl-sn-glycerol 3-phosphate + Water -> Glycerol 3-phosphate + 2 proton + octadecanoate (n-C18:0) in the cytoplasm. Lysophospholipase L2 (2-acylglycerophosphotidate, n-C18:0) (EC 3.1.1.5), encoded by HMPREF9713_RS17460 or HMPREF9713_RS01825.
- 2-octadec-11-enoyl-sn-glycerol 3-phosphate + Water -> Glycerol 3-phosphate + 2 proton + octadecenoate (n-C18:1) in the cytoplasm. Lysophospholipase L2 (2-acylglycerophosphotidate, n-C18:1) (EC 3.1.1.5), encoded by HMPREF9713_RS17460 or HMPREF9713_RS01825.
- 2-Acyl-sn-glycero-3-phosphoethanolamine (n-C12:0) + Water -> laurate + sn-Glycero-3-phosphoethanolamine + proton in the cytoplasm. Lysophospholipase L2 (2-acylglycerophosphoethanolamine, n-C12:0) (EC 3.1.1.5), encoded by HMPREF9713_RS17460 or HMPREF9713_RS01825.
- 2-Acyl-sn-glycero-3-phosphoethanolamine (n-C14:0) + Water -> sn-Glycero-3-phosphoethanolamine + proton + tetradecanoate (n-C14:0) in the cytoplasm. Lysophospholipase L2 (2-acylglycerophosphoethanolamine, n-C14:0) (EC 3.1.1.5), encoded by HMPREF9713_RS01825 or HMPREF9713_RS17460.
- 2-Acyl-sn-glycero-3-phosphoethanolamine (n-C14:1) + Water -> sn-Glycero-3-phosphoethanolamine + proton + tetradecenoate (n-C14:1) in the cytoplasm. Lysophospholipase L2 (2-acylglycerophosphoethanolamine, n-C14:1) (EC 3.1.1.5), encoded by HMPREF9713_RS17460 or HMPREF9713_RS01825.
- 2-Acyl-sn-glycero-3-phosphoethanolamine (n-C16:0) + Water -> sn-Glycero-3-phosphoethanolamine + proton + Hexadecanoate (n-C16:0) in the cytoplasm. Lysophospholipase L2 (2-acylglycerophosphoethanolamine, n-C16:0) (EC 3.1.1.5), encoded by HMPREF9713_RS17460 or HMPREF9713_RS01825.
- 2-Acyl-sn-glycero-3-phosphoethanolamine (n-C16:1) + Water -> sn-Glycero-3-phosphoethanolamine + proton + Hexadecenoate (n-C16:1) in the cytoplasm. Lysophospholipase L2 (2-acylglycerophosphoethanolamine, n-C16:1) (EC 3.1.1.5), encoded by HMPREF9713_RS17460 or HMPREF9713_RS01825.
- 2-Acyl-sn-glycero-3-phosphoethanolamine (n-C18:0) + Water -> sn-Glycero-3-phosphoethanolamine + proton + octadecanoate (n-C18:0) in the cytoplasm. Lysophospholipase L2 (2-acylglycerophosphoethanolamine, n-C18:0) (EC 3.1.1.5), encoded by HMPREF9713_RS17460 or HMPREF9713_RS01825.
- 2-Acyl-sn-glycero-3-phosphoethanolamine (n-C18:1) + Water -> sn-Glycero-3-phosphoethanolamine + proton + octadecenoate (n-C18:1) in the cytoplasm. Lysophospholipase L2 (2-acylglycerophosphoethanolamine, n-C18:1) (EC 3.1.1.5), encoded by HMPREF9713_RS01825 or HMPREF9713_RS17460.
- 2-Acyl-sn-glycero-3-phosphoglycerol (n-C12:0) + Water -> laurate + Glycerophosphoglycerol + proton in the cytoplasm. Lysophospholipase L2 (2-acylglycerophosphoglycerol, n-C12:0) (EC 3.1.1.5), encoded by HMPREF9713_RS17460 or HMPREF9713_RS01825.
- 2-Acyl-sn-glycero-3-phosphoglycerol (n-C14:0) + Water -> Glycerophosphoglycerol + proton + tetradecanoate (n-C14:0) in the cytoplasm. Lysophospholipase L2 (2-acylglycerophosphoglycerol, n-C14:0) (EC 3.1.1.5), encoded by HMPREF9713_RS17460 or HMPREF9713_RS01825.
- 2-Acyl-sn-glycero-3-phosphoglycerol (n-C14:1) + Water -> Glycerophosphoglycerol + proton + tetradecenoate (n-C14:1) in the cytoplasm. Lysophospholipase L2 (2-acylglycerophosphoglycerol, n-C14:1) (EC 3.1.1.5), encoded by HMPREF9713_RS01825 or HMPREF9713_RS17460.
- 2-Acyl-sn-glycero-3-phosphoglycerol (n-C16:0) + Water -> Glycerophosphoglycerol + proton + Hexadecanoate (n-C16:0) in the cytoplasm. Lysophospholipase L2 (2-acylglycerophosphoglycerol, n-C16:0) (EC 3.1.1.5), encoded by HMPREF9713_RS01825 or HMPREF9713_RS17460.
- 2-Acyl-sn-glycero-3-phosphoglycerol (n-C16:1) + Water -> Glycerophosphoglycerol + proton + Hexadecenoate (n-C16:1) in the cytoplasm. Lysophospholipase L2 (2-acylglycerophosphoglycerol, n-C16:1) (EC 3.1.1.5), encoded by HMPREF9713_RS01825 or HMPREF9713_RS17460.
- 2-Acyl-sn-glycero-3-phosphoglycerol (n-C18:0) + Water -> Glycerophosphoglycerol + proton + octadecanoate (n-C18:0) in the cytoplasm. Lysophospholipase L2 (2-acylglycerophosphoglycerol, n-C18:0) (EC 3.1.1.5), encoded by HMPREF9713_RS17460 or HMPREF9713_RS01825.
- 2-Acyl-sn-glycero-3-phosphoglycerol (n-C18:1) + Water -> Glycerophosphoglycerol + proton + octadecenoate (n-C18:1) in the cytoplasm. Lysophospholipase L2 (2-acylglycerophosphoglycerol, n-C18:1) (EC 3.1.1.5), encoded by HMPREF9713_RS17460 or HMPREF9713_RS01825.